45067.5 (emmamglass/PATHGENN): Propanoate metabolism
Organism: Legionella lansingensis
7 reactions and 10 genes.
The model file names no subsystems; reactions are grouped by the subsystem or pathway that their identifiers have in BiGG, VMH, KEGG or MetaCyc, so a group may be only a fragment of its pathway.
Gene identifiers with a prefix, such as achr:C2U31_11105, appear to be sequence matches in KEGG and can belong to other species.

1. ATP:propanoate phosphotransferase (rxn28091_c), EC 2.7.2.1, 2.7.2.15
   Propionate + ATP <=> Propionyl phosphate + ADP  (cytosol)
   Genes: llg:44548918_01507 or achr:C2U31_11105 or acom:CEW83_03290 or llg:44548918_01083

2. PTAALT-RXN (rxn28107_c), EC 2.3.1.-, 2.3.1.222, 2.3.1.8
   Phosphate + Propionyl-CoA <=> CoA + Propionyl phosphate  (cytosol)
   Genes: llg:44548918_01082 or llg:44548918_01506

3. ATP:propanoate adenyltransferase (rxn35418_c), EC 6.2.1.1, 6.2.1.17
   ATP + Propionate => Propionyladenylate + PPi  (cytosol)
   Genes: llg:44548918_00132

4. Propionyladenylate:Coa Propionyltransferase (rxn35424_c), EC 6.2.1.1, 6.2.1.17
   CoA + Propionyladenylate <=> AMP + H+ + Propionyl-CoA  (cytosol)
   Genes: llg:44548918_00132

5. Propanoyl-Coa:Oxaloacetate C-Propanoyltransferase (rxn32739_c), EC 2.3.3.5, 4.1.3.31
   H2O + Oxaloacetate + Propionyl-CoA => CoA + H+ + 2-Methylcitrate  (cytosol)
   Genes: llg:44548918_01498

6. 2-Hydroxybutane-1,2,3-tricarboxylate hydro-lyase (rxn33492_c), EC 4.2.1.79
   2-Methylcitrate <=> cis-2-Methylaconitate + H2O  (cytosol)
   Genes: llg:44548918_01497

7. (2S,3R)-3-Hydroxybutane-1,2,3-tricarboxylate pyruvate-lyase (rxn31866_c), EC 4.1.3.30
   Methylisocitrate <=> Pyruvate + Succinate  (cytosol)
   Genes: llg:44548918_01499

Genes: llg:44548918_01507, achr:C2U31_11105, acom:CEW83_03290, llg:44548918_01083, llg:44548918_01497, llg:44548918_01082, llg:44548918_01506, llg:44548918_00132, llg:44548918_01499, llg:44548918_01498